glycine biosynthesis II in Desulfosporosinus orientis
Subsystem of 1563.0 (lanl/friendlyNets), a genome-scale metabolic model of Desulfosporosinus orientis. It holds 3 reactions.
The model file names no subsystems; reactions are grouped by the subsystem or pathway that their identifiers have in BiGG, VMH, KEGG or MetaCyc, so a group may be only a fragment of its pathway.

reaction | equation | compartment | EC | gene rule | PMID
rxn25042_c0: RXN-8629 | DIHYDROLIPOYL-GCVH + NAD -> PROTEIN-LIPOYLLYSINE + NADH + H+ | cytosol | 1.8.1.4 | - | -
rxn19764_c0: glycine:H-protein-lipoyllysine oxidoreductase (decarboxylating, acceptor-amino-methylating) | Glycine + H+ + PROTEIN-LIPOYLLYSINE -> CO2 + AMINOMETHYLDIHYDROLIPOYL-GCVH | cytosol | 1.4.4.2 | - | -
rxn19766_c0: [protein]-8-S-aminomethyldihydrolipoyllysine:tetrahydrofolate aminomethyltransferase (ammonia-forming) | AMINOMETHYLDIHYDROLIPOYL-GCVH + Tetrahydrofolate -> NH3 + 5-10-Methylenetetrahydrofolate + DIHYDROLIPOYL-GCVH | cytosol | 2.1.2.10 | - | -